output (mishakula-group/BioEMMA_article): guanosine deoxyribonucleotides de novo biosynthesis I
Organism: an organism or community that the file does not name
17 reactions and 6 genes.

1. ATP:2'-deoxy-5-hydroxymethylcytidine-5'-diphosphate phosphotransferase (rxn00107_c0), EC 2.7.4.6
   ATP + 2'-Deoxy-5-hydroxymethylcytidine-5'-diphosphate <-> ADP + 2'-Deoxy-5-hydroxymethylcytidine-5'-triphosphate  (cytosol)
   Genes: GJPNBCKF_01237
   KEGG R00139; MetaNetX MNXR106405

2. ATP:UDP phosphotransferase (rxn00117_c0), EC 2.7.4.6
   ATP + UDP <-> ADP + UTP  (cytosol)
   Genes: GJPNBCKF_01237
   KEGG R00156; MetaNetX MNXR101935

3. ATP:GDP phosphotransferase (rxn00237_c0), EC 2.7.4.6
   ATP + GDP <-> ADP + GTP  (cytosol)
   Genes: GJPNBCKF_01237
   KEGG R00330; MetaNetX MNXR96119

4. ATP:nucleoside-diphosphate phosphotransferase (rxn00238_c0), EC 2.7.4.6
   ATP + NDP <-> ADP + NTP  (cytosol)
   Genes: GJPNBCKF_01237
   KEGG R00331; MetaNetX MNXR106478

5. ATP:CDP phosphotransferase (rxn00409_c0), EC 2.7.4.6
   ATP + CDP <-> ADP + CTP  (cytosol)
   Genes: GJPNBCKF_01237
   KEGG R00570; MetaNetX MNXR101936

6. ATP:IDP phosphotransferase (rxn00515_c0), EC 2.7.4.6
   ATP + IDP <-> ADP + ITP  (cytosol)
   Genes: GJPNBCKF_01237
   KEGG R00722; MetaNetX MNXR101941

7. ATP:dTDP phosphotransferase (rxn01512_c0), EC 2.7.4.6
   ATP + dTDP <-> ADP + TTP  (cytosol)
   Genes: GJPNBCKF_01237
   KEGG R02093; MetaNetX MNXR101937

8. ATP:dIDP phosphotransferase (rxn02517_c0), EC 2.7.4.6
   ATP + dIDP <-> ADP + dITP  (cytosol)
   Genes: GJPNBCKF_01237
   KEGG R03530; MetaNetX MNXR101934

9. ATP:dADP phosphotransferase (rxn00839_c0), EC 2.7.4.6
   ATP + dADP <-> ADP + dATP  (cytosol)
   Genes: GJPNBCKF_01237
   KEGG R01137; MetaNetX MNXR101940

10. ATP:dGDP phosphotransferase (rxn01353_c0), EC 2.7.4.6
   ATP + dGDP <-> ADP + dGTP  (cytosol)
   Genes: GJPNBCKF_01237
   KEGG R01857; MetaNetX MNXR96118

11. ATP:dCDP phosphotransferase (rxn01673_c0), EC 2.7.4.6
   ATP + dCDP <-> ADP + dCTP  (cytosol)
   Genes: GJPNBCKF_01237
   KEGG R02326; MetaNetX MNXR101939

12. ATP:dUDP phosphotransferase (rxn01678_c0), EC 2.7.4.6
   ATP + dUDP <-> ADP + dUTP  (cytosol)
   Genes: GJPNBCKF_01237
   KEGG R02331; MetaNetX MNXR101938

13. 2'-Deoxyadenosine 5'-diphosphate:oxidized-thioredoxin 2'-oxidoreductase (rxn05231_c0), EC 1.17.4.1
   ADP + trdrd -> H2O + dADP + trdox  (cytosol)
   Genes: (GJPNBCKF_00729 or GJPNBCKF_00957) and (GJPNBCKF_00730 or GJPNBCKF_00958) and GJPNBCKF_04287
   KEGG R02017; MetaNetX MNXR104060

14. 2'-Deoxyribonucleoside diphosphate:oxidized-thioredoxin 2'-oxidoreductase (rxn06641_c0), EC 1.17.4.1
   H2O + trdox + 2'-Deoxyribonucleoside diphosphate <-> trdrd + Ribonucleoside diphosphate  (cytosol)
   Genes: (GJPNBCKF_00729 or GJPNBCKF_00957) and (GJPNBCKF_00730 or GJPNBCKF_00958) and GJPNBCKF_04287
   KEGG R04294; MetaNetX MNXR108790

15. 2'-Deoxyguanosine 5'-diphosphate:oxidized-thioredoxin 2'-oxidoreductase (rxn05233_c0), EC 1.17.4.1
   GDP + trdrd -> H2O + dGDP + trdox  (cytosol)
   Genes: (GJPNBCKF_00729 or GJPNBCKF_00957) and (GJPNBCKF_00730 or GJPNBCKF_00958) and GJPNBCKF_04287
   KEGG R02019; MetaNetX MNXR104062

16. 2'-Deoxyuridine 5'-diphosphate:oxidized-thioredoxin 2'-oxidoreductase (rxn06075_c0), EC 1.17.4.1
   UDP + trdrd -> H2O + dUDP + trdox  (cytosol)
   Genes: (GJPNBCKF_00729 or GJPNBCKF_00957) and (GJPNBCKF_00730 or GJPNBCKF_00958) and GJPNBCKF_04287
   KEGG R02018; MetaNetX MNXR104066

17. 2'-Deoxycytidine diphosphate:oxidized-thioredoxin 2'-oxidoreductase (rxn06076_c0), EC 1.17.4.1
   CDP + trdrd -> H2O + dCDP + trdox  (cytosol)
   Genes: (GJPNBCKF_00729 or GJPNBCKF_00957) and (GJPNBCKF_00730 or GJPNBCKF_00958) and GJPNBCKF_04287
   KEGG R02024; MetaNetX MNXR104064